Pathway: Microbial metabolism in diverse environments - Mycoplasmoides genitalium M2321
KEGG pathway mgc01120
Organism: Mycoplasmoides genitalium M2321 (Prokaryotes > Bacteria > Mycoplasmatota > Mycoplasmoides)
The steps and any description are KEGG's general ones. This genome's genes are matched to them by orthology.
Only part of this genome's gene assignments is listed here.
Class: Pathway map

[Phosphate acetyltransferase-acetate kinase pathway, acetyl-CoA => acetate (module M00579, complete in this genome)]
Step 1: Acetyl-CoA <=> Acetyl phosphate. Acetyl-CoA + Orthophosphate <=> CoA + Acetyl phosphate (R00230, EC 2.3.1.8). Catalysed by phosphate acetyltransferase: eutD (CM9_01790).
Step 2: Acetyl phosphate <=> Acetate. ATP + Acetate <=> ADP + Acetyl phosphate (R00315, EC 2.7.2.1). Catalysed by acetate kinase: CM9_02135.

[Reductive pentose phosphate cycle (Calvin cycle) (module M00165, partly present)]
Step 1: CO2 + D-Ribulose 1,5-bisphosphate <=> 3-Phospho-D-glycerate. Reaction R00024.
Step 2: 3-Phospho-D-glycerate <=> 3-Phospho-D-glyceroyl phosphate. ATP + 3-Phospho-D-glycerate <=> ADP + 3-Phospho-D-glyceroyl phosphate (R01512, EC 2.7.2.3). Catalysed by phosphoglycerate kinase: pgk (CM9_01795).
Step 3: 3-Phospho-D-glyceroyl phosphate <=> D-Glyceraldehyde 3-phosphate. D-Glyceraldehyde 3-phosphate + Orthophosphate + NAD+ <=> 3-Phospho-D-glyceroyl phosphate + NADH + H+ (R01061, EC 1.2.1.12). Catalysed by glyceraldehyde 3-phosphate dehydrogenase (phosphorylating): CM9_01800.
Step 4: D-Glyceraldehyde 3-phosphate <=> Glycerone phosphate. Reaction R01015.
Step 5: D-Glyceraldehyde 3-phosphate + Glycerone phosphate <=> D-Fructose 1,6-bisphosphate. D-Fructose 1,6-bisphosphate <=> Glycerone phosphate + D-Glyceraldehyde 3-phosphate (R01068, EC 4.1.2.13). Catalysed by fructose-bisphosphate aldolase, class II: CM9_00105.
Step 6: D-Fructose 1,6-bisphosphate <=> D-Fructose 6-phosphate. Reaction R00762.
Step 7: D-Fructose 6-phosphate + D-Glyceraldehyde 3-phosphate <=> D-Erythrose 4-phosphate + D-Xylulose 5-phosphate (R01067, EC 2.2.1.1). Catalysed by transketolase: CM9_00355.
Step 8: D-Erythrose 4-phosphate + Glycerone phosphate <=> Sedoheptulose 1,7-bisphosphate. Sedoheptulose 1,7-bisphosphate <=> Glycerone phosphate + D-Erythrose 4-phosphate (R01829, EC 4.1.2.13). Catalysed by fructose-bisphosphate aldolase, class II: CM9_00105.
Step 9: From the product of step 7: D-Erythrose 4-phosphate + D-Fructose 6-phosphate <=> Sedoheptulose 7-phosphate + D-Glyceraldehyde 3-phosphate. Reaction R08575.
Step 10: From the product of step 8: Sedoheptulose 1,7-bisphosphate <=> Sedoheptulose 7-phosphate. Reaction R01845.
Step 11: Sedoheptulose 7-phosphate + D-Glyceraldehyde 3-phosphate <=> D-Ribose 5-phosphate + D-Xylulose 5-phosphate (R01641, EC 2.2.1.1). Catalysed by transketolase: CM9_00355.
Step 12: D-Ribose 5-phosphate <=> D-Ribulose 5-phosphate (R01056, EC 5.3.1.6). Catalysed by ribose 5-phosphate isomerase B: CM9_02380.
Step 13: From the product of step 11: D-Xylulose 5-phosphate <=> D-Ribulose 5-phosphate. D-Ribulose 5-phosphate <=> D-Xylulose 5-phosphate (R01529, EC 5.1.3.1). Catalysed by ribulose-phosphate 3-epimerase: CM9_00620.
Step 14: D-Ribulose 5-phosphate <=> D-Ribulose 1,5-bisphosphate. Reaction R01523.

[Pentose phosphate pathway (Pentose phosphate cycle) (module M00004, partly present)]
Step 1: beta-D-Glucose 6-phosphate <=> D-Glucono-1,5-lactone 6-phosphate. Reaction R02736 or R10907.
Step 2: D-Glucono-1,5-lactone 6-phosphate <=> 6-Phospho-D-gluconate. Reaction R02035.
Step 3: 6-Phospho-D-gluconate <=> D-Ribulose 5-phosphate. Reaction R01528 or R10221.
Step 4: D-Ribulose 5-phosphate <=> D-Xylulose 5-phosphate. Reaction R01529 (CM9_00620), as in step 13 of module M00165.
Step 5: From the product of step 3: D-Ribulose 5-phosphate <=> D-Ribose 5-phosphate. Reaction R01056 (CM9_02380), as in step 12 of module M00165.
Step 6: D-Ribose 5-phosphate + D-Xylulose 5-phosphate <=> Sedoheptulose 7-phosphate + D-Glyceraldehyde 3-phosphate. Reaction R01641 (CM9_00355), as in step 11 of module M00165.
Step 7: Sedoheptulose 7-phosphate + D-Glyceraldehyde 3-phosphate <=> D-Erythrose 4-phosphate + D-Fructose 6-phosphate. Reaction R08575.
Step 8: D-Erythrose 4-phosphate + D-Xylulose 5-phosphate <=> D-Fructose 6-phosphate + D-Glyceraldehyde 3-phosphate. Reaction R01067 (CM9_00355), as in step 7 of module M00165.
Step 9: D-Fructose 6-phosphate <=> alpha-D-Glucose 6-phosphate. alpha-D-Glucose 6-phosphate <=> D-Fructose 6-phosphate (R13199, EC 5.3.1.9). Catalysed by glucose-6-phosphate isomerase: CM9_00615.
Step 10: alpha-D-Glucose 6-phosphate <=> beta-D-Glucose 6-phosphate (R02739, EC 5.3.1.9). Catalysed by glucose-6-phosphate isomerase: CM9_00615.

[Further reactions]
Glycine <=> L-Serine. 5,10-Methylenetetrahydrofolate + Glycine + H2O <=> Tetrahydrofolate + L-Serine (R00945, EC 2.1.2.1). Catalysed by glycine hydroxymethyltransferase: glyA (CM9_02365).
2-Phospho-D-glycerate <=> Phosphoenolpyruvate. 2-Phospho-D-glycerate <=> Phosphoenolpyruvate + H2O (R00658, EC 4.2.1.11). Catalysed by enolase 1/2/3: eno (CM9_02440).
10-Formyltetrahydrofolate <=> 5,10-Methenyltetrahydrofolate. 5,10-Methenyltetrahydrofolate + H2O <=> 10-Formyltetrahydrofolate + H+ (R01655, EC 3.5.4.9). Catalysed by methylenetetrahydrofolate dehydrogenase (NADP+) / methenyltetrahydrofolate cyclohydrolase: CM9_00065.
5,10-Methenyltetrahydrofolate <=> 5,10-Methylenetetrahydrofolate. 5,10-Methylenetetrahydrofolate + NADP+ <=> 5,10-Methenyltetrahydrofolate + NADPH (R01220, EC 1.5.1.5). Catalysed by methylenetetrahydrofolate dehydrogenase (NADP+) / methenyltetrahydrofolate cyclohydrolase: CM9_00065.
D-Fructose 6-phosphate <=> D-Fructose 1,6-bisphosphate. ATP + D-Fructose 6-phosphate <=> ADP + D-Fructose 1,6-bisphosphate (R00756, EC 2.7.1.11). Catalysed by 6-phosphofructokinase 1: CM9_01265.
Pyruvate <=> Phosphoenolpyruvate. ATP + Pyruvate <=> ADP + Phosphoenolpyruvate (R00200, EC 2.7.1.40). Catalysed by pyruvate kinase: CM9_01270.
Pyruvate <=> Acetyl-CoA. Pyruvate + CoA + NAD+ <=> Acetyl-CoA + CO2 + NADH + H+ (R00209, EC 1.2.1.104). Catalysed by pyruvate dehydrogenase E1 component subunit alpha: CM9_01630; pyruvate dehydrogenase E1 component subunit beta: CM9_01625; dihydrolipoyl dehydrogenase: CM9_01615; pyruvate dehydrogenase E2 component (dihydrolipoyllysine-residue acetyltransferase): CM9_01620.
2-Oxoglutarate <=> Succinyl-CoA. 2-Oxoglutarate + CoA + NAD+ <=> Succinyl-CoA + CO2 + NADH + H+ (R08549, EC 1.2.1.105). Catalysed by dihydrolipoyl dehydrogenase: CM9_01615.
D-Ribose 5-phosphate <=> 5-Phospho-alpha-D-ribose 1-diphosphate. ATP + D-Ribose 5-phosphate <=> AMP + 5-Phospho-alpha-D-ribose 1-diphosphate (R01049, EC 2.7.6.1). Catalysed by ribose-phosphate pyrophosphokinase: CM9_00310.
L-Serine <=> 5,10-Methylenetetrahydromethanopterin. L-Serine + 5,6,7,8-Tetrahydromethanopterin <=> 5,10-Methylenetetrahydromethanopterin + Glycine + H2O (R09099, EC 2.1.2.1). Catalysed by glycine hydroxymethyltransferase: glyA.
2-Phospho-D-glycerate <=> 3-Phospho-D-glycerate (R01518, EC 5.4.2.12). Catalysed by 2,3-bisphosphoglycerate-independent phosphoglycerate mutase: CM9_02545.
alpha-D-Glucose 6-phosphate <=> beta-D-Fructose 6-phosphate (R02740, EC 5.3.1.9). Catalysed by glucose-6-phosphate isomerase: CM9_00615.
3'-Phosphoadenylyl sulfate <=> Adenylyl sulfate. 3'-Phosphoadenylyl sulfate + H2O <=> Adenylyl sulfate + Orthophosphate (R00508, EC 3.1.3.7). Catalysed by bifunctional oligoribonuclease and PAP phosphatase NrnA: CM9_01080.
D-Glucose 1-phosphate <=> UDP-glucose. UTP + D-Glucose 1-phosphate <=> Diphosphate + UDP-glucose (R00289, EC 2.7.7.9). Catalysed by UTP--glucose-1-phosphate uridylyltransferase: CM9_02665.
D-Fructose 1-phosphate <=> Glycerone phosphate. D-Fructose 1-phosphate <=> Glycerone phosphate + D-Glyceraldehyde (R02568, EC 4.1.2.13). Catalysed by fructose-bisphosphate aldolase, class II: CM9_00105.
(S)-Lactate <=> Pyruvate. (S)-Lactate + NAD+ <=> Pyruvate + NADH + H+ (R00703, EC 1.1.1.27). Catalysed by L-lactate dehydrogenase: CM9_02710.
D-Fructose <=> D-Fructose 1-phosphate. Protein N(pi)-phospho-L-histidine + D-Fructose <=> Protein histidine + D-Fructose 1-phosphate (R03232, EC 2.7.1.202). Catalysed by fructose PTS system EIIBC or EIIC component: CM9_00330.
D-Allose 6-phosphate <=> D-Allulose 6-phosphate (R09030, EC 5.3.1.6). Catalysed by ribose 5-phosphate isomerase B: CM9_02380.

[Modules complete in this genome]
Phosphate acetyltransferase-acetate kinase pathway, acetyl-CoA => acetate (M00579)
